Cardiolipin Biosynthesis CL(10:0/14:0/18:2(9Z,11Z)/21:0) (SMP0599399)

Organism: Rattus norvegicus
Category: Metabolite Pathway / Metabolic
Propagated by homology from SMP0177538

Summary
Cardiolipin (CL) is an important component of the inner mitochondrial membrane where it constitutes about 20% of the total lipid composition. It is essential for the optimal function of numerous enzymes that are involved in mitochondrial energy metabolism (Wikipedia). Cardiolipin biosynthesis occurs mainly in the mitochondria, but there also exists an alternative synthesis route for CDP-diacylglycerol that takes place in the endoplasmic reticulum. This second route may supplement this pathway. All membrane-localized enzymes are coloured dark green in the image. First, dihydroxyacetone phosphate (or glycerone phosphate) from glycolysis is used by the cytosolic enzyme glycerol-3-phosphate dehydrogenase [NAD(+)] to synthesize sn-glycerol 3-phosphate. Second, the mitochondrial outer membrane enzyme glycerol-3-phosphate acyltransferase esterifies an acyl-group to the sn-1 position of sn-glycerol 3-phosphate to form 1-acyl-sn-glycerol 3-phosphate (lysophosphatidic acid or LPA). Third, the enzyme 1-acyl-sn-glycerol-3-phosphate acyltransferase converts LPA into phosphatidic acid (PA or 1,2-diacyl-sn-glycerol 3-phosphate) by esterifying an acyl-group to the sn-2 position of the glycerol backbone. PA is then transferred to the inner mitochondrial membrane to continue cardiolipin synthesis. Fourth, magnesium-dependent phosphatidate cytidylyltransferase catalyzes the conversion of PA into CDP-diacylglycerol. Fifth, CDP-diacylglycerol--glycerol-3-phosphate 3-phosphatidyltransferase synthesizes phosphatidylglycerophosphate (PGP). Sixth, phosphatidylglycerophosphatase and protein-tyrosine phosphatase dephosphorylates PGP to form phosphatidylglycerol (PG). Last, cardiolipin synthase catalyzes the synthesis of cardiolipin by transferring a phosphatidyl group from a second CDP-diacylglycerol to PG. It requires a divalent metal cation cofactor.

References
PMID 15057822, PMID 22673903, PMID 15489334, PMID 15632090